# Nucleotide metabolism - Drosophila virilis
KEGG pathway dvi01232
Organism: Drosophila virilis (Eukaryotes > Animals > Insects > Diptera)
Projected from a reference pathway through KEGG orthologs, so not all of it need apply to this organism.
Class: Pathway map

## Deoxyribonucleotide biosynthesis, ADP/GDP/CDP/UDP => dATP/dGTP/dCTP/dUTP (module M00053, complete in this genome)
Step 1: ADP => dADP. dADP + Thioredoxin disulfide + H2O <=> Thioredoxin + ADP (R02017, EC 1.17.4.1). Catalysed by ribonucleoside-diphosphate reductase subunit M1: RnrL (6636907); ribonucleoside-diphosphate reductase subunit M2: RnrS (6635811).
Step 2: dADP <=> dATP. ATP + dADP <=> ADP + dATP (R01137, EC 2.7.4.6). Catalysed by nucleoside-diphosphate kinase: awd (6629328), nmdyn-D7 (6630121), nmdyn-D6 (6631755).
Step 3: New starting compound: GDP => dGDP. dGDP + Thioredoxin disulfide + H2O <=> GDP + Thioredoxin (R02019, EC 1.17.4.1). Catalysed by ribonucleoside-diphosphate reductase subunit M1: RnrL; ribonucleoside-diphosphate reductase subunit M2: RnrS.
Step 4: dGDP <=> dGTP. ATP + dGDP <=> ADP + dGTP (R01857, EC 2.7.4.6). Catalysed by nucleoside-diphosphate kinase: awd, nmdyn-D7, nmdyn-D6.
Step 5: New starting compound: CDP => dCDP. dCDP + Thioredoxin disulfide + H2O <=> Thioredoxin + CDP (R02024, EC 1.17.4.1). Catalysed by ribonucleoside-diphosphate reductase subunit M1: RnrL; ribonucleoside-diphosphate reductase subunit M2: RnrS.
Step 6: dCDP <=> dCTP. ATP + dCDP <=> ADP + dCTP (R02326, EC 2.7.4.6). Catalysed by nucleoside-diphosphate kinase: awd, nmdyn-D7, nmdyn-D6.
Step 7: New starting compound: UDP <=> dUDP. dUDP + Thioredoxin disulfide + H2O <=> Thioredoxin + UDP (R02018, EC 1.17.4.1). Catalysed by ribonucleoside-diphosphate reductase subunit M1: RnrL; ribonucleoside-diphosphate reductase subunit M2: RnrS.
Step 8: dUDP <=> dUTP. ATP + dUDP <=> ADP + dUTP (R02331, EC 2.7.4.6). Catalysed by nucleoside-diphosphate kinase: awd, nmdyn-D7, nmdyn-D6.

## Adenine ribonucleotide degradation, AMP => Urate (module M00958, complete in this genome)
Step 1: AMP => IMP. AMP + H2O <=> IMP + Ammonia (R00181, EC 3.5.4.6). Catalysed by AMP deaminase: AMPdeam (6631389).
Step 2: IMP => Inosine. IMP + H2O <=> Inosine + Orthophosphate (R01126, EC 3.1.3.5). Catalysed by 5'-nucleotidase: 6626608, Nt5b (6635454); 5'-nucleotidase: 6625221, 6625222, 6625223, 6625513, 6625516, 6625517.
Step 3: From the substrate of step 1: AMP => Adenosine. AMP + H2O <=> Adenosine + Orthophosphate (R00183, EC 3.1.3.5). Catalysed by 5'-nucleotidase: 6626608, Nt5b; 5'-nucleotidase: 6625221, 6625222, 6625223, 6625513, 6625516, 6625517.
Step 4: Adenosine => Inosine. Adenosine + H2O <=> Inosine + Ammonia (R01560, EC 3.5.4.4). Catalysed by adenosine deaminase CECR1: Adgf-A (6623124), Adgf-B (6623417), Adgf-A2 (6623622), Adgf-E (6626865), Adgf-D (6635003), Adgf-C (6635004).
Step 5: Inosine <=> Hypoxanthine. Inosine + Orthophosphate <=> Hypoxanthine + alpha-D-Ribose 1-phosphate (R01863, EC 2.4.2.1). Catalysed by purine-nucleoside phosphorylase: 6636818.
Step 6: Hypoxanthine => Xanthine. Hypoxanthine + NAD+ + H2O <=> Xanthine + NADH + H+ (R01768, EC 1.17.1.4). Catalysed by xanthine dehydrogenase/oxidase: 116650298, AOX2 (6629800), ry (6632895), AOX1 (6633223), AOX3 (6633224). Alternatively: Hypoxanthine + Oxygen + H2O <=> Xanthine + Hydrogen peroxide (R01769, EC 1.17.3.2). Catalysed by xanthine dehydrogenase/oxidase: 116650298, AOX2, ry, AOX1, AOX3.
Step 7: Xanthine => Urate. Xanthine + NAD+ + H2O <=> Urate + NADH + H+ (R02103, EC 1.17.1.4). Catalysed by xanthine dehydrogenase/oxidase: 116650298, AOX2, ry, AOX1, AOX3. Alternatively: Xanthine + H2O + Oxygen <=> Urate + Hydrogen peroxide (R02107, EC 1.17.3.2). Catalysed by xanthine dehydrogenase/oxidase: 116650298, AOX2, ry, AOX1, AOX3.

## Adenine ribonucleotide biosynthesis, IMP => ADP,ATP (module M00049, complete in this genome)
Step 1: IMP => N6-(1,2-Dicarboxyethyl)-AMP. GTP + IMP + L-Aspartate <=> GDP + Orthophosphate + N6-(1,2-Dicarboxyethyl)-AMP (R01135, EC 6.3.4.4). Catalysed by adenylosuccinate synthase: Adss (6629741).
Step 2: N6-(1,2-Dicarboxyethyl)-AMP => AMP. N6-(1,2-Dicarboxyethyl)-AMP <=> Fumarate + AMP (R01083, EC 4.3.2.2). Catalysed by adenylosuccinate lyase: Adsl (6623991).
Step 3: AMP <=> ADP. ATP + AMP <=> 2 ADP (R00127, EC 2.7.4.3). Catalysed by adenylate kinase: Ak1 (6622365), Ak2 (6625549); adenylate kinase: Ak6 (6625159). Alternatively: Nucleoside triphosphate + AMP <=> NDP + ADP (R00333, EC 2.7.4.10). Catalysed by nucleoside-triphosphate--adenylate kinase: Ak3 (6630661).
Step 4: ADP <=> ATP. ATP + NDP <=> ADP + Nucleoside triphosphate (R00331, EC 2.7.4.6). Catalysed by nucleoside-diphosphate kinase: awd, nmdyn-D7, nmdyn-D6.

## Guanine ribonucleotide biosynthesis, IMP => GDP,GTP (module M00050, complete in this genome)
Step 1: IMP => Xanthosine 5'-phosphate. IMP + NAD+ + H2O <=> Xanthosine 5'-phosphate + NADH + H+ (R01130, EC 1.1.1.205). Catalysed by IMP dehydrogenase: ras (6636122).
Step 2: Xanthosine 5'-phosphate => GMP. ATP + Xanthosine 5'-phosphate + Ammonia <=> AMP + Diphosphate + GMP (R01230, EC 6.3.5.2). Catalysed by GMP synthase (glutamine-hydrolysing): bur (6627472). Alternatively: ATP + Xanthosine 5'-phosphate + L-Glutamine + H2O <=> AMP + Diphosphate + GMP + L-Glutamate (R01231, EC 6.3.5.2). Catalysed by GMP synthase (glutamine-hydrolysing): bur.
Step 3: GMP <=> GDP. ATP + GMP <=> ADP + GDP (R00332, EC 2.7.4.8). Catalysed by guanylate kinase: 6624158.
Step 4: GDP <=> GTP. ATP + GDP <=> ADP + GTP (R00330, EC 2.7.4.6). Catalysed by nucleoside-diphosphate kinase: awd, nmdyn-D7, nmdyn-D6.

## Pyrimidine ribonucleotide biosynthesis, UMP => UDP/UTP,CDP/CTP (module M00052, complete in this genome)
Step 1: UMP <=> UDP. ATP + UMP <=> ADP + UDP (R00158, EC 2.7.4.14). Catalysed by UMP-CMP kinase: Cmpk (6630933).
Step 2: UDP <=> UTP. ATP + UDP <=> ADP + UTP (R00156, EC 2.7.4.6). Catalysed by nucleoside-diphosphate kinase: awd, nmdyn-D7, nmdyn-D6.
Step 3: UTP => CTP. ATP + UTP + Ammonia <=> ADP + Orthophosphate + CTP (R00571, EC 6.3.4.2). Catalysed by CTP synthase: Ctps (6622655). Alternatively: ATP + UTP + L-Glutamine + H2O <=> ADP + Orthophosphate + CTP + L-Glutamate (R00573, EC 6.3.4.2). Catalysed by CTP synthase: Ctps.
Step 4: CTP <=> CDP. ATP + CDP <=> ADP + CTP (R00570, EC 2.7.4.6). Catalysed by nucleoside-diphosphate kinase: awd, nmdyn-D7, nmdyn-D6.

## Guanine ribonucleotide degradation, GMP => Urate (module M00959, complete in this genome)
Step 1: GMP => Guanosine. GMP + H2O <=> Guanosine + Orthophosphate (R01227, EC 3.1.3.5). Catalysed by 5'-nucleotidase: 6626608, Nt5b; 5'-nucleotidase: 6625221, 6625222, 6625223, 6625513, 6625516, 6625517.
Step 2: Guanosine <=> Guanine. Guanosine + Orthophosphate <=> Guanine + alpha-D-Ribose 1-phosphate (R02147, EC 2.4.2.1). Catalysed by purine-nucleoside phosphorylase: 6636818.
Step 3: Guanine => Xanthine. Guanine + H2O <=> Xanthine + Ammonia (R01676, EC 3.5.4.3). Catalysed by guanine deaminase: DhpD (6634969).
Step 4: Xanthine => Urate. Reaction R02103 (116650298, AOX2, ry, AOX1, AOX3), as in step 7 of module M00958. Alternatively: Reaction R02107 (116650298, AOX2, ry, AOX1, AOX3), as in step 7 of module M00958.

## Pyrimidine deoxyribonucleotide biosynthesis, UDP => dTTP (module M00938, partly present)
Step 1: UDP <=> dUDP. Reaction R02018 (RnrL, RnrS), as in step 7 of module M00053.
Step 2: dUDP <=> dUTP. Reaction R02331 (awd, nmdyn-D7, nmdyn-D6), as in step 8 of module M00053.
Step 3: dUTP => dUMP. Reaction R02100. No gene is listed for this step.
Step 4: dUMP => dTMP. dUMP + 5,10-Methylenetetrahydrofolate <=> Dihydrofolate + dTMP (R02101, EC 2.1.1.45). Catalysed by thymidylate synthase: Ts (6634123).
Step 5: dTMP => dTDP. ATP + dTMP <=> ADP + dTDP (R02094, EC 2.7.4.9). Catalysed by dTMP kinase: 6626024.
Step 6: dTDP <=> dTTP. ATP + dTDP <=> ADP + dTTP (R02093, EC 2.7.4.6). Catalysed by nucleoside-diphosphate kinase: awd, nmdyn-D7, nmdyn-D6.

## Further reactions
Adenine <=> AMP. AMP + Diphosphate <=> Adenine + 5-Phospho-alpha-D-ribose 1-diphosphate (R00190, EC 2.4.2.7). Catalysed by adenine phosphoribosyltransferase: Aprt (6624503).
GDP => GMP. GDP + H2O <=> GMP + Orthophosphate (R00328, EC 3.6.1.6). Catalysed by ectonucleoside triphosphate diphosphohydrolase 5/6: NTPase (6634237); soluble calcium-activated nucleotidase 1: 6632365.
Deoxyguanosine => dGMP. ATP + Deoxyguanosine <=> ADP + dGMP (R01967, EC 2.7.1.145). Catalysed by deoxynucleoside kinase: dnk (6631195).
dGMP => Deoxyguanosine. dGMP + H2O <=> Deoxyguanosine + Orthophosphate (R01968, EC 3.1.3.5). Catalysed by 5'-nucleotidase: 6626608, Nt5b; 5'-nucleotidase: 6625221, 6625222, 6625223, 6625513, 6625516, 6625517.
Deoxyguanosine <=> Guanine. Deoxyguanosine + Orthophosphate <=> Guanine + 2-Deoxy-D-ribose 1-phosphate (R01969, EC 2.4.2.1). Catalysed by purine-nucleoside phosphorylase: 6636818.
dGMP <=> dGDP. ATP + dGMP <=> ADP + dGDP (R02090, EC 2.7.4.8). Catalysed by guanylate kinase: 6624158.
UMP => Uridine. UMP + H2O <=> Uridine + Orthophosphate (R00963, EC 3.1.3.5). Catalysed by 5'-nucleotidase: 6626608, Nt5b; 5'-nucleotidase: 6625221, 6625222, 6625223, 6625513, 6625516, 6625517.
Uridine => UMP. ATP + Uridine <=> ADP + UMP (R00964, EC 2.7.1.48). Catalysed by uridine kinase: l(2)k01209 (6625896), Uck (6630417).
Uridine => UMP. GTP + Uridine <=> GDP + UMP (R00968, EC 2.7.1.48). Catalysed by uridine kinase: l(2)k01209, Uck.
Uridine <=> Uracil. Uridine + Orthophosphate <=> Uracil + alpha-D-Ribose 1-phosphate (R01876, EC 2.4.2.3). Catalysed by uridine phosphorylase: 6631075.
CMP => Cytidine. CMP + H2O <=> Cytidine + Orthophosphate (R00511, EC 3.1.3.5, 3.1.3.91). Catalysed by 5'-nucleotidase: 6626608, Nt5b; 5'-nucleotidase: 6625221, 6625222, 6625223, 6625513, 6625516, 6625517; 7-methylguanosine nucleotidase: cN-IIIB (6624784).
Cytidine => CMP. ATP + Cytidine <=> ADP + CMP (R00513, EC 2.7.1.48). Catalysed by uridine kinase: l(2)k01209, Uck.
CMP <=> CDP. ATP + CMP <=> ADP + CDP (R00512, EC 2.7.4.14). Catalysed by UMP-CMP kinase: Cmpk.
Cytidine => CMP. GTP + Cytidine <=> GDP + CMP (R00517, EC 2.7.1.48). Catalysed by uridine kinase: l(2)k01209, Uck.
Cytidine => Uridine. Cytidine + H2O <=> Uridine + Ammonia (R01878, EC 3.5.4.5). Catalysed by cytidine deaminase: 6629223, 6629224, 6629225.
dCMP => dUMP. dCMP + H2O <=> dUMP + Ammonia (R01663, EC 3.5.4.12). Catalysed by dCMP deaminase: 6622335.
dUMP => dUDP. ATP + dUMP <=> ADP + dUDP (R02098, EC 2.7.4.9). Catalysed by dTMP kinase: 6626024.
dUMP => Deoxyuridine. dUMP + H2O <=> Deoxyuridine + Orthophosphate (R02102, EC 3.1.3.5). Catalysed by 5'-nucleotidase: 6626608, Nt5b; 5'-nucleotidase: 6625221, 6625222, 6625223, 6625513, 6625516, 6625517.
Deoxyuridine => dUMP. ATP + Deoxyuridine <=> ADP + dUMP (R02099, EC 2.7.1.145). Catalysed by deoxynucleoside kinase: dnk.
dCMP => Deoxycytidine. dCMP + H2O <=> Deoxycytidine + Orthophosphate (R01664, EC 3.1.3.5). Catalysed by 5'-nucleotidase: 6626608, Nt5b; 5'-nucleotidase: 6625221, 6625222, 6625223, 6625513, 6625516, 6625517.
Deoxycytidine => dCMP. ATP + Deoxycytidine <=> ADP + dCMP (R01666, EC 2.7.1.145). Catalysed by deoxynucleoside kinase: dnk.
dCMP <=> dCDP. ATP + dCMP <=> ADP + dCDP (R01665, EC 2.7.4.14). Catalysed by UMP-CMP kinase: Cmpk.
Deoxycytidine => Deoxyuridine. Deoxycytidine + H2O <=> Deoxyuridine + Ammonia (R02485, EC 3.5.4.5). Catalysed by cytidine deaminase: 6629223, 6629224, 6629225.
dTMP => Thymidine. dTMP + H2O <=> Thymidine + Orthophosphate (R01569, EC 3.1.3.5). Catalysed by 5'-nucleotidase: 6626608, Nt5b; 5'-nucleotidase: 6625221, 6625222, 6625223, 6625513, 6625516, 6625517.
Thymidine => dTMP. ATP + Thymidine <=> ADP + dTMP (R01567, EC 2.7.1.145). Catalysed by deoxynucleoside kinase: dnk.
Adenosine <=> AMP. ATP + Adenosine <=> ADP + AMP (R00185, EC 2.7.1.20). Catalysed by adenosine kinase: 6622561, Adk3 (6625557), Adk1 (6632346).
Adenosine <=> Adenine. Adenosine + Orthophosphate <=> Adenine + alpha-D-Ribose 1-phosphate (R01561, EC 2.4.2.1). Catalysed by purine-nucleoside phosphorylase: 6636818.
Xanthosine 5'-phosphate => Xanthosine. Xanthosine 5'-phosphate + H2O <=> Xanthosine + Orthophosphate (R02719, EC 3.1.3.5). Catalysed by 5'-nucleotidase: 6626608, Nt5b; 5'-nucleotidase: 6625221, 6625222, 6625223, 6625513, 6625516, 6625517.
Xanthosine <=> Xanthine. Xanthosine + Orthophosphate <=> Xanthine + alpha-D-Ribose 1-phosphate (R02297, EC 2.4.2.1). Catalysed by purine-nucleoside phosphorylase: 6636818.
XTP => Xanthosine 5'-phosphate. XTP + H2O <=> Xanthosine 5'-phosphate + Diphosphate (R02720, EC 3.6.1.66). Catalysed by XTP/dITP diphosphohydrolase: 6628139.
dIDP <=> dITP. ATP + dIDP <=> ADP + dITP (R03530, EC 2.7.4.6). Catalysed by nucleoside-diphosphate kinase: awd, nmdyn-D7, nmdyn-D6.
dITP => 2'-Deoxyinosine 5'-phosphate. dITP + H2O <=> 2'-Deoxyinosine 5'-phosphate + Diphosphate (R03531, EC 3.6.1.66). Catalysed by XTP/dITP diphosphohydrolase: 6628139.
2'-Deoxyinosine 5'-phosphate => Deoxyinosine. 2'-Deoxyinosine 5'-phosphate + H2O <=> Deoxyinosine + Orthophosphate (R12958, EC 3.1.3.5). Catalysed by 5'-nucleotidase: 6626608, Nt5b; 5'-nucleotidase: 6625221, 6625222, 6625223, 6625513, 6625516, 6625517.
Deoxyinosine <=> Hypoxanthine. Deoxyinosine + Orthophosphate <=> Hypoxanthine + 2-Deoxy-D-ribose 1-phosphate (R02748, EC 2.4.2.1). Catalysed by purine-nucleoside phosphorylase: 6636818.
IDP <=> ITP. ATP + IDP <=> ADP + ITP (R00722, EC 2.7.4.6). Catalysed by nucleoside-diphosphate kinase: awd, nmdyn-D7, nmdyn-D6.
IDP => IMP. IDP + H2O <=> IMP + Orthophosphate (R00961, EC 3.6.1.6). Catalysed by ectonucleoside triphosphate diphosphohydrolase 5/6: NTPase; soluble calcium-activated nucleotidase 1: 6632365.
dAMP <=> dADP. ATP + dAMP <=> ADP + dADP (R01547, EC 2.7.4.3). Catalysed by adenylate kinase: Ak1, Ak2; adenylate kinase: Ak6.
dAMP => Deoxyadenosine. dAMP + H2O <=> Deoxyadenosine + Orthophosphate (R02088, EC 3.1.3.5). Catalysed by 5'-nucleotidase: 6626608, Nt5b; 5'-nucleotidase: 6625221, 6625222, 6625223, 6625513, 6625516, 6625517.
Deoxyadenosine => dAMP. ATP + Deoxyadenosine <=> ADP + dAMP (R02089, EC 2.7.1.145). Catalysed by deoxynucleoside kinase: dnk.
Deoxyadenosine => Deoxyinosine. Deoxyadenosine + H2O <=> Deoxyinosine + Ammonia (R02556, EC 3.5.4.4). Catalysed by adenosine deaminase CECR1: Adgf-A, Adgf-B, Adgf-A2, Adgf-E, Adgf-D, Adgf-C.
Deoxyadenosine <=> Adenine. Deoxyadenosine + Orthophosphate <=> Adenine + 2-Deoxy-D-ribose 1-phosphate (R02557, EC 2.4.2.1). Catalysed by purine-nucleoside phosphorylase: 6636818.

## Modules complete in this genome
Adenine ribonucleotide biosynthesis, IMP => ADP,ATP (M00049)
Guanine ribonucleotide biosynthesis, IMP => GDP,GTP (M00050)
Pyrimidine ribonucleotide biosynthesis, UMP => UDP/UTP,CDP/CTP (M00052)
Deoxyribonucleotide biosynthesis, ADP/GDP/CDP/UDP => dATP/dGTP/dCTP/dUTP (M00053)
Guanine ribonucleotide degradation, GMP => Urate (M00959)
Adenine ribonucleotide degradation, AMP => Urate (M00958)
